Triacylglycerol Degradation TG(18:3(9Z,12Z,15Z)/18:1(11Z)/18:2(9Z,12Z)) (SMP0013371, PW014235)

Organism: Arabidopsis thaliana
Category: Metabolite Pathway / Metabolic

Summary
In higher plants, the primary seed storage reserve is triacylglycerol rather than carbohydrates. Thus, triacylglycerol degradation is an important pathway from which plants obtain energy for growth. First, triacylglycerol lipase, an enzyme localized to the oil body (storage vacuole) membrane, catalyzes the conversion of a triglyceride into a 1,2-diglyceride. Second, the predicted enzyme diglyceride lipase (coloured orange in the image) is theorized to catalyze the conversion of a 1,2-diglyceride iinto a 2-acylglycerol. Third, a 2-acylglycerol is spontaneously converted into a 1-monoglyceride. Fourth, acylhydrolase catalyzes the conversion of a 1-monoglyceride into glycerol. Fifth, glycerol kinase catalyzes the conversion of glycerol into glycerol 3-phosphate. Sixth, glycerol-3-phosphate dehydrogenase (coloured dark green in the image), localized to the mitochondrial inner membrane, catalyzes the conversion of glycerol 3-phosphate into glycerone phosphate.

Reactions
1. Water + TG(18:3(9Z,12Z,15Z)/18:1(11Z)/18:2(9Z,12Z)) => DG(18:3(9Z,12Z,15Z)/18:1(11Z)/0:0) + Linoleic acid + Hydrogen Ion; catalyst: triacylglycerol lipase (SDP1); EC 3.1.1.3
2. DG(18:3(9Z,12Z,15Z)/18:1(11Z)/0:0) + Water => Alpha-Linolenic acid + Hydrogen Ion + MG(0:0/18:1(11Z)/0:0); catalyst: diglyceride lipase (?); EC 3.1.1.34/3.1.1.79
3. MG(0:0/18:1(11Z)/0:0) => MG(18:1(11Z)/0:0/0:0); spontaneous
4. Water + MG(18:1(11Z)/0:0/0:0) => Glycerol + Hydrogen Ion + cis-Vaccenic acid; catalyst: acylhydrolase (DSEL); EC 3.1.1.23
5. Glycerol + Adenosine triphosphate <=> Adenosine diphosphate + Hydrogen Ion + Glycerol 3-phosphate; catalyst: glycerol kinase (NHO1); EC 2.7.1.30
6. Transport: Glycerol 3-phosphate [Cytosol] => Glycerol 3-phosphate [Mitochondrial Inner Membrane]; transporter: glycerol 3-phosphate transporter (?)
7. Glycerol 3-phosphate + an electron-transfer quinone => Glycerone phosphate + electron-transfer quinol; catalyst: glycerol-3-phosphate dehydrogenase (SDP6); EC 1.1.5.3

Linked pathways
diacylglycerol and triacylglycerol biosynthesis via TG(18:3(9Z,12Z,15Z)/18:1(11Z)/18:2(9Z,12Z))

Proteins
glycerol kinase (NHO1, Q9M8L4); acylhydrolase (DSEL, O49523); glycerol 3-phosphate transporter (?, Z0Z000); glycerol-3-phosphate dehydrogenase (SDP6, Q9SS48); diglyceride lipase (?, Z0Z000); triacylglycerol lipase (SDP1, Q9LZA6)

Metabolites
Adenosine diphosphate; Adenosine triphosphate; Alpha-Linolenic acid; DG(18:3(9Z,12Z,15Z)/18:1(11Z)/0:0); Glycerol; Glycerol 3-phosphate; Glycerone phosphate; Hydrogen Ion; Linoleic acid; MG(0:0/18:1(11Z)/0:0); MG(18:1(11Z)/0:0/0:0); TG(18:3(9Z,12Z,15Z)/18:1(11Z)/18:2(9Z,12Z)); Water; an electron-transfer quinone; cis-Vaccenic acid; electron-transfer quinol

References
PMID 22303259, PMID 21477884, PMID 14756771, PMID 12586344, PMID 11130712, PMID 27862469, PMID 11130713